NL_bin_6_pep (JianfengLiu1/Biohydrogen_GEMs_iMeta): Lipids
Organism: an organism or community that the file does not name
4 reactions and 5 genes.
The model file names no subsystems; reactions are grouped by the subsystem or pathway that their identifiers have in BiGG, VMH, KEGG or MetaCyc, so a group may be only a fragment of its pathway.

- Acetyl-CoA + Decanoyl CoA <=> 3-Oxododecanoyl-CoA + Coenzyme A in the cytosol. Acetyl CoA C acyltransferase  decanoyl CoA (EC 2.3.1.16), no gene assigned.
- Decanoyl CoA + Nicotinamide adenine dinucleotide <=> Trans-Dec-2-enoyl-CoA + H+ + Nicotinamide adenine dinucleotide - reduced in the cytosol. Acyl CoA dehydrogenase  decanoyl CoA (EC 1.3.99.3), encoded by NL_bin_6_GM001262.
- Nicotinamide adenine dinucleotide + Palmitoyl-CoA (n-C16:0CoA) <=> H+ + Trans-Hexadec-2-enoyl-CoA + Nicotinamide adenine dinucleotide - reduced in the cytosol. Acyl-CoA dehydrogenase (hexadecanoyl-CoA), encoded by NL_bin_6_GM001262.
- Acetyl-CoA + 17 H+ + 6 Malonyl CoA + 12 Nicotinamide adenine dinucleotide phosphate - reduced => 6 CO2 + 7 Coenzyme A + 5 H2O + 12 Nicotinamide adenine dinucleotide phosphate + Tetradecanoate (n-C14:0) in the cytosol. B-ketoacyl synthetase (n-C14:0) (EC 2.3.1.41), encoded by (NL_bin_6_GM000068 and NL_bin_6_GM001544 and NL_bin_6_GM001545) or (NL_bin_6_GM000068 and NL_bin_6_GM001543 and NL_bin_6_GM001544 and NL_bin_6_GM001545).

Genes: NL_bin_6_GM001262, NL_bin_6_GM000068, NL_bin_6_GM001544, NL_bin_6_GM001545, NL_bin_6_GM001543